One subsystem of iNJ661_biomass9_plus_vitamins_0.052 (SBRG/MetPath), a genome-scale metabolic model of Mycobacterium tuberculosis H37Rv: 7 reactions and 7 genes.

reaction | equation | compartment | EC | gene rule | PMID
dihydrodipicolinate synthase | L Aspartate 4 semialdehyde + Pyruvate => 2 3 Dihydrodipicolinate + H + 2 H2O | cytosol | 4.2.1.52 | dapA [Rv2753c] | -
dihydrodipicolinate reductase NADPH | 2 3 Dihydrodipicolinate + H + Nicotinamide adenine dinucleotide phosphate reduced => NADP+ + 2 3 4 5 Tetrahydrodipicolinate | cytosol | 1.3.1.26 | dapB [Rv2773c] | -
tetrahydrodipicolinate succinylase | H2O + Succinyl CoA + 2 3 4 5 Tetrahydrodipicolinate => CoA + N Succinyl 2 L amino 6 oxoheptanedioate | cytosol | 2.3.1.117 | dapD [Rv1201c] | -
succinyldiaminopimelate transaminase | 2 Oxoglutarate + N Succinyl LL 2 6 diaminoheptanedioate <=> L Glutamate + N Succinyl 2 L amino 6 oxoheptanedioate | cytosol | 2.6.1.17 | dapC [Rv0858c] | -
succinyl diaminopimelate desuccinylase | H2O + N Succinyl LL 2 6 diaminoheptanedioate => LL 2 6 Diaminoheptanedioate + Succinate | cytosol | 3.5.1.18 | dapE [Rv1202] | -
diaminopimelate epimerase | LL 2 6 Diaminoheptanedioate <=> meso 2 6 Diaminoheptanedioate | cytosol | 5.1.1.7 | dapF [Rv2726c] | -
diaminopimelate decarboxylase | meso 2 6 Diaminoheptanedioate + H => CO2 + L Lysine | cytosol | 4.1.1.20 | lysA [Rv1293] | -

Subsystem: Lysine Metabolism